Fatty acid elongation in Lactobacillus crispatus
Subsystem of Lactobacillus crispatus strain UMNLC12 (Tjmoutinho/Lactobacillus), a genome-scale metabolic model of Lactobacillus crispatus. It holds 6 reactions and 1 gene.
The model file names no subsystems; reactions are grouped by the subsystem or pathway that their identifiers have in BiGG, VMH, KEGG or MetaCyc, so a group may be only a fragment of its pathway.

reaction | equation | compartment | EC | gene rule | PMID
rxn03248_c: Hexanoyl-CoA:acetyl-CoA C-acyltransferase | Acetyl-CoA + Hexanoyl-CoA ⇌ CoA + 3-Oxooctanoyl-CoA | cytosol | 2.3.1.16 | 47770__SBML_DOTNSBML_DOT__peg_._1970 | -
rxn02680_c: Octanoyl-CoA:acetyl-CoA C-acyltransferase | Acetyl-CoA + Octanoyl-CoA ⇌ CoA + 3-Oxodecanoyl-CoA | cytosol | 2.3.1.16 | 47770__SBML_DOTNSBML_DOT__peg_._1970 | -
rxn02804_c: myristoyl-CoA:acetylCoA C-myristoyltransferase | Acetyl-CoA + Myristoyl-CoA ⇌ CoA + 3-Oxopalmitoyl-CoA | cytosol | 2.3.1.155, 2.3.1.16 | 47770__SBML_DOTNSBML_DOT__peg_._1970 | -
rxn03243_c: Decanoyl-CoA:acetyl-CoA C-acyltransferase | Acetyl-CoA + Decanoyl-CoA ⇌ CoA + 3-Oxododecanoyl-CoA | cytosol | 2.3.1.16 | 47770__SBML_DOTNSBML_DOT__peg_._1970 | -
rxn00874_c: butanoyl-CoA:acetyl-CoA C-butanoyltransferase | Acetyl-CoA + Butyryl-CoA ⇌ CoA + 3-Oxohexanoyl-CoA | cytosol | 2.3.1.16, 2.3.1.9 | 47770__SBML_DOTNSBML_DOT__peg_._1970 or 47770__SBML_DOTNSBML_DOT__peg_._1970 | -
rxn06510_c: Lauroyl-CoA:acetyl-CoA C-acyltransferase | Acetyl-CoA + Lauroyl-CoA ⇌ CoA + 3-Oxotetradecanoyl-CoA | cytosol | 2.3.1.16 | 47770__SBML_DOTNSBML_DOT__peg_._1970 | -